One subsystem of Generated by homology with MetaCyc database (JunGeng/Microbiota-D3), a genome-scale metabolic model of Blautia obeum ATCC 29174: 3 reactions and 5 genes.

- ATP + formate + H4PteGlun ⇌ ADP + FORMYL-THF-GLU-N + phosphate in the system. formate--tetrahydrofolate ligase;formate:tetrahydrofolate ligase;formyltetrahydrofolate synthetase;formate:tetrahydropteroylpolyglutamate ligase;formate-tetrahydrofolate ligase (EC 6.3.4.3), encoded by WP_005423506.1 or NQ503_RS02940 or WP_005425364.1. Rhea 20224; KEGG R00943.
- 5-10-METHENYL-THF-GLU-N + H2O ⇌ FORMYL-THF-GLU-N + H+ in the system. methenyl tetrahydrofolate cyclohydrolase;methenyltetrahydrofolate cyclohydrolase;5,10-methenyltetrahydrofolate 5-hydrolase (decyclizing);5,10-methenyl-tetrahydropteroyl-[gamma-Glu] 5-hydrolase (decyclizing) (EC 3.5.4.9), encoded by NQ503_RS07635 or NQ503_RS07630. Rhea 23703; KEGG R01655.
- (-)CH2H4folate + NADP+ ⇌ 5-10-METHENYL-THF-GLU-N + NADPH in the system. NADP-dependent methylene tetrahydrofolate dehydrogenase;NADP+-dependent methylenetetrahydrofolate dehydrogenase;NADP-dependent methylenetetrahydrofolate dehydrogenase;5,10-methylenetetrahydrofolate:NADP+ oxidoreductase (EC 1.5.1.5), encoded by NQ503_RS07635. Rhea 22815; KEGG R01220.

Subsystem: formate assimilation into 5,10-methylenetetrahydrofolate